One subsystem of BY (cumbof/muODE), a genome-scale metabolic model of an organism or community that the file does not name: 3 reactions and 3 genes.

1. pyruvate ferredoxin oxidoreductase, EC 1.2.7.1
   H+ + CO2 + Acetyl-CoA + 2 Reducedferredoxin <=> Pyruvate + CoA + 2 Oxidizedferredoxin  (cytosol)

2. PDH2, EC 1.2.7.1
   2 H+ + Pyruvate + CoA + FMN => CO2 + Acetyl-CoA + FMNH2  (cytosol)

3. 2-oxobutanoate:ferredoxin 2-oxidoreductase (CoA-propionylating), EC 1.2.7.1
   CoA + 2-Oxobutyrate + 2 Oxidizedferredoxin => H+ + CO2 + Propionyl-CoA + 2 Reducedferredoxin  (cytosol)
   Genes: CM170637_1_4351 and CM170637_1_4353 and CM170637_1_4354

Subsystem: isopropanol biosynthesis (engineered)